One subsystem of AGORA2 Escherichia coli DEC8C, a genome-scale metabolic model of Escherichia coli DEC8C, version 2.01: 14 reactions and 26 genes.

- N-acetylneuraminate → N-acetyl-D-mannosamine + Pyruvate in the cytosol. N-Acetylneuraminate lyase (EC 4.1.3.3), encoded by (ECDEC8C_RS23730 or WP_000224714.1) or (ECDEC8C_RS23730 or WP_000224714.1).
- N-acetyl-D-mannosamine + ATP → N-acetyl-D-mannosamine 6-phosphate(2-) + ADP + H+ in the cytosol. N-Acetyl-D-Mannosamine Kinase (EC 2.7.1.60), encoded by ECDEC8C_RS23715 or WP_000209021.1.
- N-acetyl-D-mannosamine 6-phosphate(2-) ⇌ N-acetyl-D-glucosamine 6-phosphate(2-) in the cytosol. N-acetylmannosamine 6-phosphate epimerase (EC 5.1.3.9), encoded by ECDEC8C_RS23720.
- N-acetyl-D-glucosamine 6-phosphate(2-) ⇌ N-Acetyl-D-glucosamine 1-phosphate in the cytosol. Phosphoacetylglucosamine Mutase (EC 5.4.2.3), encoded by WP_000816471.1 or WP_000090578.1 or ECDEC8C_RS00550.
- N-Acetyl-D-glucosamine 1-phosphate + H+ + UTP → Diphosphate + UDP-N-acetyl-alpha-D-glucosamine(2-) in the cytosol. UDP-N-Acetylglucosamine Diphosphorylase (EC 2.7.7.23), encoded by 868172.3.5275_5_4.peg.
- UDP-N-acetyl-alpha-D-glucosamine(2-) ⇌ UDP-N-acetyl-D-mannosamine in the cytosol. UDP-N-acetylglucosamine 2-epimerase (EC 5.1.3.14), encoded by WP_000866672.1 or ECDEC8C_RS26875.
- H2O + 2 NAD+ + UDP-N-acetyl-D-mannosamine → 3 H+ + 2 NADH + UDP-N-acetyl-D-mannosaminouronate in the cytosol. UDP-N-acetyl-D-mannosamine oxidoreductase (EC 1.1.1.336), encoded by ECDEC8C_RS26880 or WP_000006625.1.
- H2O + UDP-N-acetyl-alpha-D-glucosamine(2-) ⇌ N-acetyl-D-mannosamine + H+ + UDP in the cytosol. UDP-N-acetyl-D-glucosamine 2-epimerase (Hydrolysis) (EC 3.2.1.183, 5.1.3.14, 5.1.3.7), encoded by WP_000866672.1 or ECDEC8C_RS26875.
- (R)-3-Hydroxytetradecanoyl-[acyl-carrier protein] + UDP-N-acetyl-alpha-D-glucosamine(2-) ⇌ acyl carrier protein + UDP-3-O-(3-hydroxytetradecanoyl)-N-acetylglucosamine in the cytosol. UDP-N-acetylglucosamine acyltransferase (EC 2.3.1.129), encoded by ECDEC8C_RS01605 or WP_000565966.1.
- Phosphoenolpyruvate + UDP-N-acetyl-alpha-D-glucosamine(2-) ⇌ phosphate + UDP-N-acetyl-3-O-(1-carboxyvinyl)-D-glucosamine in the cytosol. UDP-N-acetylglucosamine 1-carboxyvinyltransferase (EC 2.5.1.7), encoded by ECDEC8C_RS23555 or WP_000357259.1.
- N-acetyl-D-glucosamine 6-phosphate(2-) + H2O → Acetate + D-Glucosamine 6-phosphate in the cytosol. N-Acetylglucosamine-6-Phosphate Deacetylase (EC 3.5.1.25), encoded by ECDEC8C_RS04535 or WP_001324786.1 or WP_000271153.1.
- D-Glucosamine 6-phosphate + H2O → D-Fructose 6-phosphate + Ammonium in the cytosol. Glucosamine-6-Phosphate Deaminase (EC 3.5.99.6), encoded by WP_001237072.1 or WP_000766899.1 or ECDEC8C_RS04540.
- D-Fructose 6-phosphate + L-glutamine → D-Glucosamine 6-phosphate + L-glutamate in the cytosol. Glutamine-Fructose-6-Phosphate Transaminase (EC 2.6.1.16), encoded by 868172.3.5274.peg.
- ATP + D-Glucosamine → ADP + D-Glucosamine 6-phosphate + H+ in the cytosol. Hexokinase (D-Glucosamine:ATP) (EC 2.7.1.1, 2.7.1.8), encoded by WP_001208141.1 or ECDEC8C_RS17015.

Subsystem: Aminosugar metabolism